Ubiquinone synthesis in Mus musculus
Subsystem of Post-synaptic neuron GSMM (SchroederLabWSU/ecMMU1868-TPS), a genome-scale metabolic model of Mus musculus. It holds 17 reactions and 5 genes.

1. 3  4 hydroxyphenyl  lactate formation, EC 1.1.1.222, 1.1.1.237
   3-(4-Hydroxyphenyl)Pyruvate [mitochondrion] + Proton [mitochondrion] + Nicotinamide Adenine Dinucleotide - Reduced [mitochondrion] + 0.910841 prot_standard [cytoplasm] → 3-(4-Hydroxyphenyl)Lactate [mitochondrion] + Nicotinamide Adenine Dinucleotide [mitochondrion]

2. 4 hydroxycinnamate formation, EC 4.2.1.-
   3-(4-Hydroxyphenyl)Lactate [mitochondrion] + 0.910841 prot_standard [cytoplasm] → Trans-4-Coumarate [mitochondrion] + Water [mitochondrion]

3. P coumaroyl CoA formation, EC 6.2.1.12
   Trans-4-Coumarate [mitochondrion] + Adenosine Triphosphate [mitochondrion] + Coenzyme A [mitochondrion] + 0.910841 prot_standard [cytoplasm] → Adenosine Monophosphate [mitochondrion] + P-Coumaroyl Coenzyme A [mitochondrion] + Diphosphate [mitochondrion]

4. 4 hydroxybenzoyl CoA formation
   Coenzyme A [mitochondrion] + P-Coumaroyl Coenzyme A [mitochondrion] + Water [mitochondrion] + Nicotinamide Adenine Dinucleotide [mitochondrion] + 0.910841 prot_standard [cytoplasm] → 4-Hydroxybenzoyl Coenzyme A [mitochondrion] + Acetyl Coenzyme A [mitochondrion] + Proton [mitochondrion] + Nicotinamide Adenine Dinucleotide - Reduced [mitochondrion]

5. 4 hydroxybenzoate formation, EC 3.1.2.23
   4-Hydroxybenzoyl Coenzyme A [mitochondrion] + Water [mitochondrion] + 0.910841 prot_standard [cytoplasm] → 4-Hydroxybenzoate [mitochondrion] + Coenzyme A [mitochondrion] + Proton [mitochondrion]

6. Hydroxybenzoate Decaprenyltransferase, EC 2.5.1.39
   4-Hydroxybenzoate [mitochondrion] + All Trans Decaprenyl Diphosphate [mitochondrion] + 1483.21 prot_Q66JT7 [cytoplasm] → 3-Decaprenyl-4-Hydroxybenzoate [mitochondrion] + Diphosphate [mitochondrion]
   Genes: Coq2

7. Hydroxylation of 3-Decaprenyl-4-hydroxybenzoate (NADH)
   3-Decaprenyl-4-Hydroxybenzoate [mitochondrion] + Proton [mitochondrion] + Nicotinamide Adenine Dinucleotide - Reduced [mitochondrion] + Oxygen [mitochondrion] + 0.910841 prot_standard [cytoplasm] → 3-Decaprenyl-4,5-Dihdydroxybenzoate [mitochondrion] + Water [mitochondrion] + Nicotinamide Adenine Dinucleotide [mitochondrion]

8. Dihydroxydecaprenylbenzoate methyltransferase
   3-Decaprenyl-4,5-Dihdydroxybenzoate [mitochondrion] + S-Adenosyl-L-Methionine [mitochondrion] + 0.829173 prot_Q3TLJ6 [cytoplasm] → 3-Decaprenyl-4-Hydroxy-5-Methoxybenzoate [mitochondrion] + S-Adenosyl-L-Homocysteine [mitochondrion] + Proton [mitochondrion]
   Genes: Coq3

9. 3-Decaprenyl-4-hydroxy-5-methoxybenzoate  decarboxylation, EC 4.1.1
   3-Decaprenyl-4-Hydroxy-5-Methoxybenzoate [mitochondrion] + Proton [mitochondrion] + 0.910841 prot_standard [cytoplasm] → 2-Decaprenyl-6-Methoxyphenol [mitochondrion] + Carbon Dioxide [mitochondrion]

10. Ubiquinone biosynthesis monooxgenase COQ6
   2-Decaprenyl-6-Methoxyphenol [mitochondrion] + Oxygen [mitochondrion] + 32.0186 prot_D6RG57 [cytoplasm] → 2-Decaprenyl-6-Methoxy-1,4-Benzoquinone [mitochondrion] + Water [mitochondrion]
   Genes: Coq6

11. Ubiquinone biosynthesis methyltransferase COQ5
   2-Decaprenyl-6-Methoxy-1,4-Benzoquinone [mitochondrion] + S-Adenosyl-L-Methionine [mitochondrion] + 0.910841 prot_standard [cytoplasm] → 2-Decaprenyl-6-Methoxy-3-Methyl-1,4-Benzoquinone [mitochondrion] + S-Adenosyl-L-Homocysteine [mitochondrion] + Proton [mitochondrion]

12. Ubiquinone biosynthesis COQ7
   2-Decaprenyl-6-Methoxy-3-Methyl-1,4-Benzoquinone [mitochondrion] + Proton [mitochondrion] + Nicotinamide Adenine Dinucleotide Phosphate - Reduced [mitochondrion] + Oxygen [mitochondrion] + 7.53468 prot_A0A140LIF0 [cytoplasm] → 2-Decaprenyl-5-Hydroxy-6-Methoxy-3-Methyl-1,4-Benzoquinone [mitochondrion] + Water [mitochondrion] + Nicotinamide Adenine Dinucleotide Phosphate [mitochondrion]
   Genes: Coq7

13. Methyltransferase COQ3
   2-Decaprenyl-5-Hydroxy-6-Methoxy-3-Methyl-1,4-Benzoquinone [mitochondrion] + S-Adenosyl-L-Methionine [mitochondrion] + 0.696914 prot_Q3TLJ6 [cytoplasm] → S-Adenosyl-L-Homocysteine [mitochondrion] + Proton [mitochondrion] + Ubiquinone-10 [mitochondrion]
   Genes: Coq3

14. RXN-9234, EC 1.14.13.-
   2-Decaprenyl-6-Methoxyphenol [mitochondrion] + Proton [mitochondrion] + Nicotinamide Adenine Dinucleotide Phosphate - Reduced [mitochondrion] + Oxygen [mitochondrion] + 1.57187 prot_D6RG57 [cytoplasm] → 2-[(2E,6E,10E,14E,18E,22E,26E,30E,34E)-3,7,11,15,19,23,27,31,35,39-decamethyltetraconta-2,6,10,14,18,22,26,30,34,38-decaen-1-yl]-6-methoxybenzene-1,4-diol [mitochondrion] + Water [mitochondrion] + Nicotinamide Adenine Dinucleotide Phosphate [mitochondrion]
   Genes: Coq6

15. Hydroxylation of 3-Decaprenyl-4-hydroxybenzoate (NADPH)
   3-Decaprenyl-4-Hydroxybenzoate [mitochondrion] + Proton [mitochondrion] + Nicotinamide Adenine Dinucleotide Phosphate - Reduced [mitochondrion] + Oxygen [mitochondrion] + 0.910841 prot_standard [cytoplasm] → 3-Decaprenyl-4,5-Dihdydroxybenzoate [mitochondrion] + Water [mitochondrion] + Nicotinamide Adenine Dinucleotide Phosphate [mitochondrion]

16. 2-Methoxy-6-Polyprenyl-1, 4-Benzoquinol Methylase
   2-Methoxy-6-All Trans-Decaprenyl-2-Methoxy-1,4-Benzoquinol [mitochondrion] + S-Adenosyl-L-Methionine [mitochondrion] + 99.6264 prot_Q9CXI0 [cytoplasm] → 6-Methoxy-3-Methyl-2-All-Trans-Decaprenyl-1,4-Benzoquinol [mitochondrion] + S-Adenosyl-L-Homocysteine [mitochondrion] + Proton [mitochondrion]
   Genes: Coq5

17. 3-Demethylubiquinol 3-O-Methyltransferase
   3-Demethylubiquinol-10 [mitochondrion] + S-Adenosyl-L-Methionine [mitochondrion] + 0.829173 prot_Q3TLJ6 [cytoplasm] → S-Adenosyl-L-Homocysteine [mitochondrion] + 3 Proton [mitochondrion] + Ubiquinol-10 [mitochondrion]
   Genes: Coq3

Genes: Coq3, Coq6, Coq7, Coq2, Coq5